One subsystem of AGORA2 Streptococcus agalactiae FSL S3 603, a genome-scale metabolic model of Streptococcus agalactiae FSL S3 603, version 2.01: 459 reactions and 111 genes (part 1 of 3).

1. Transport of D-Glucuronate (in),1-hydroxy S-ibuprofen-glucuronide
   1-hydroxy S-ibuprofen-glucuronide [extracellular space] → 1-hydroxy S-ibuprofen-glucuronide [cytosol]
   Genes: 1154789.3.968_58.peg

2. beta-glucuronidase reaction product export,1-hydroxy S-ibuprofen
   1-hydroxy S-ibuprofen [cytosol] → 1-hydroxy S-ibuprofen [extracellular space]

3. transport of D-Glucuronate 1-OH-midazolam-glucuronide
   1-OH-midazolam-glucuronide [extracellular space] → 1-OH-midazolam-glucuronide [cytosol]
   Genes: 1154789.3.968_58.peg

4. beta-glucuronidase reaction product export 1-OH-midazolam
   1-OH-midazolam [cytosol] → 1-OH-midazolam [extracellular space]

5. transport of D-Glucuronate 2-hydroxy-atorvastatin-acyl-glucuronide
   2-hydroxy-atorvastatin-acyl-glucuronide [extracellular space] → 2-hydroxy-atorvastatin-acyl-glucuronide [cytosol]
   Genes: 1154789.3.968_58.peg

6. beta-glucuronidase reaction product export 2-hydroxy-atorvastatin-acid / ortho-hydroxy-atorvastatin acid
   2-hydroxy-atorvastatin-acid / ortho-hydroxy-atorvastatin acid [cytosol] → 2-hydroxy-atorvastatin-acid / ortho-hydroxy-atorvastatin acid [extracellular space]

7. transport of D-Glucuronate 2-hydroxy-atorvastatin-lactone-glucuronide
   2-hydroxy-atorvastatin-lactone-glucuronide [extracellular space] → 2-hydroxy-atorvastatin-lactone-glucuronide [cytosol]
   Genes: 1154789.3.968_58.peg

8. beta-glucuronidase reaction product export 2-hydroxy-atorvastatin-lactone / ortho-hydroxy-atorvastatin lactone
   2-hydroxy-atorvastatin-lactone / ortho-hydroxy-atorvastatin lactone [cytosol] → 2-hydroxy-atorvastatin-lactone / ortho-hydroxy-atorvastatin lactone [extracellular space]

9. Transport of D-Glucuronate (in),2-hydroxy S-ibuprofen-glucuronide
   2-hydroxy S-ibuprofen-glucuronide [extracellular space] → 2-hydroxy S-ibuprofen-glucuronide [cytosol]
   Genes: 1154789.3.968_58.peg

10. beta-glucuronidase reaction product export,2-hydroxy-S-ibuprofen
   2-hydroxy-S-ibuprofen [cytosol] → 2-hydroxy-S-ibuprofen [extracellular space]

11. transport of D-Glucuronate 2-Hydroxy Carbamazepine Glucuronide
   2-Hydroxy Carbamazepine Glucuronide [extracellular space] → 2-Hydroxy Carbamazepine Glucuronide [cytosol]
   Genes: 1154789.3.968_58.peg

12. beta-glucuronidase reaction product export 2-Hydroxycarbamazepine
   2-Hydroxycarbamazepine [cytosol] → 2-Hydroxycarbamazepine [extracellular space]

13. transport of D-Glucuronate 2-Hydroxymetronidazole Glucuronide
   2-Hydroxymetronidazole Glucuronide [extracellular space] → 2-Hydroxymetronidazole Glucuronide [cytosol]
   Genes: 1154789.3.968_58.peg

14. beta-glucuronidase reaction product export 2-Hydroxymetronidazole
   2-Hydroxymetronidazole [cytosol] → 2-Hydroxymetronidazole [extracellular space]

15. Transport of D-Glucuronate (in),3-hydroxy S-ibuprofen-glucuronide
   3-hydroxy S-ibuprofen-glucuronide [extracellular space] → 3-hydroxy S-ibuprofen-glucuronide [cytosol]
   Genes: 1154789.3.968_58.peg

16. beta-glucuronidase reaction product export,3-hydroxy S-ibuprofen
   3-hydroxy S-ibuprofen [cytosol] → 3-hydroxy S-ibuprofen [extracellular space]

17. beta-glucuronidase reaction product export 3-methoxy-acetaminophen
   3-methoxy-acetaminophen [cytosol] → 3-methoxy-acetaminophen [extracellular space]

18. transport of D-Glucuronate 3-Hydroxy Carbamazepine Glucuronide
   3-Hydroxy Carbamazepine Glucuronide [extracellular space] → 3-Hydroxy Carbamazepine Glucuronide [cytosol]
   Genes: 1154789.3.968_58.peg

19. beta-glucuronidase reaction product export 3-Hydroxycarbamazepine
   3-Hydroxycarbamazepine [cytosol] → 3-Hydroxycarbamazepine [extracellular space]

20. transport of D-Glucuronate 3-Hydroxydesloratadine Glucuronide
   3-Hydroxydesloratadine Glucuronide [extracellular space] → 3-Hydroxydesloratadine Glucuronide [cytosol]
   Genes: 1154789.3.968_58.peg

21. beta-glucuronidase reaction product export 3-Hydroxydesloratadine
   3-Hydroxydesloratadine [cytosol] → 3-Hydroxydesloratadine [extracellular space]

22. transport of D-Glucuronate 3-Hydroxy N-Desethylamiodarone Glucuronide (3-Hydroxy_MDEA_Glc) (M15)
   3-Hydroxy N-Desethylamiodarone Glucuronide (3-Hydroxy_MDEA_Glc) (M15) [extracellular space] → 3-Hydroxy N-Desethylamiodarone Glucuronide (3-Hydroxy_MDEA_Glc) (M15) [cytosol]
   Genes: 1154789.3.968_58.peg

23. beta-glucuronidase reaction product export 3-Hydroxy N-Desethylamiodarone (3-Hydroxy_MDEA) (M8)
   3-Hydroxy N-Desethylamiodarone (3-Hydroxy_MDEA) (M8) [cytosol] → 3-Hydroxy N-Desethylamiodarone (3-Hydroxy_MDEA) (M8) [extracellular space]

24. transport of D-Glucuronate 3-Hydroxymorphinan O-Glucuronide
   3-Hydroxymorphinan O-Glucuronide [extracellular space] → 3-Hydroxymorphinan O-Glucuronide [cytosol]
   Genes: 1154789.3.968_58.peg

25. beta-glucuronidase reaction product export 3-Hydroxymorphinan
   3-Hydroxymorphinan [cytosol] → 3-Hydroxymorphinan [extracellular space]

26. transport of D-Glucuronate 4-Dehydroxytempol 1-O-Glucuronide
   4-Dehydroxytempol 1-O-Glucuronide [extracellular space] → 4-Dehydroxytempol 1-O-Glucuronide [cytosol]
   Genes: 1154789.3.968_58.peg

27. beta-glucuronidase reaction product export 4-Dehydroxytempol
   4-Dehydroxytempol [cytosol] → 4-Dehydroxytempol [extracellular space]

28. transport of D-Glucuronate 4-OH-midazolam-glucuronide
   4-OH-midazolam-glucuronide [extracellular space] → 4-OH-midazolam-glucuronide [cytosol]
   Genes: 1154789.3.968_58.peg

29. beta-glucuronidase reaction product export 4-OH-midazolam
   4-OH-midazolam [cytosol] → 4-OH-midazolam [extracellular space]

30. transport of D-Glucuronate 4-Hydroxydiclofenac Glucuronide
   4-Hydroxydiclofenac Glucuronide [extracellular space] → 4-Hydroxydiclofenac Glucuronide [cytosol]
   Genes: 1154789.3.968_58.peg

31. beta-glucuronidase reaction product export 4-Hydroxydiclofenac
   4-Hydroxydiclofenac [cytosol] → 4-Hydroxydiclofenac [extracellular space]

32. transport of D-Glucuronate 4-Hydroxybenzyl Ketoprofen Glucuronide
   4-Hydroxybenzyl Ketoprofen Glucuronide [extracellular space] → 4-Hydroxybenzyl Ketoprofen Glucuronide [cytosol]
   Genes: 1154789.3.968_58.peg

33. beta-glucuronidase reaction product export 4-Hydroxybenzyl Ketoprofen
   4-Hydroxybenzyl Ketoprofen [cytosol] → 4-Hydroxybenzyl Ketoprofen [extracellular space]

34. transport of D-Glucuronate 4-Hydroxy Levamisole Glucuronide
   4-Hydroxy Levamisole Glucuronide [extracellular space] → 4-Hydroxy Levamisole Glucuronide [cytosol]
   Genes: 1154789.3.968_58.peg

35. beta-glucuronidase reaction product export 4-Hydroxy Levamisole (M1)
   4-Hydroxy Levamisole (M1) [cytosol] → 4-Hydroxy Levamisole (M1) [extracellular space]

36. transport of D-Glucuronate 4-Hydroxymethamphetamine Glucuronide
   4-Hydroxymethamphetamine Glucuronide [extracellular space] → 4-Hydroxymethamphetamine Glucuronide [cytosol]
   Genes: 1154789.3.968_58.peg

37. beta-glucuronidase reaction product export 4-Hydroxymethamphetamine
   4-Hydroxymethamphetamine [cytosol] → 4-Hydroxymethamphetamine [extracellular space]

38. transport of D-Glucuronate 4-Hydroxypropranolol Glucuronide
   4-Hydroxypropranolol Glucuronide [extracellular space] → 4-Hydroxypropranolol Glucuronide [cytosol]
   Genes: 1154789.3.968_58.peg

39. beta-glucuronidase reaction product export 4-Hydroxypropanolol
   4-Hydroxypropanolol [cytosol] → 4-Hydroxypropanolol [extracellular space]

40. transport of D-Glucuronate 4-Hydroxy Triazolam Glucuronide
   4-Hydroxy Triazolam Glucuronide [extracellular space] → 4-Hydroxy Triazolam Glucuronide [cytosol]
   Genes: 1154789.3.968_58.peg

41. beta-glucuronidase reaction product export 4-Hydroxytriazolam
   4-Hydroxytriazolam [cytosol] → 4-Hydroxytriazolam [extracellular space]

42. transport of D-Glucuronate 4-Hydroxyvoriconazole Glucuronide
   4-Hydroxyvoriconazole Glucuronide [extracellular space] → 4-Hydroxyvoriconazole Glucuronide [cytosol]
   Genes: 1154789.3.968_58.peg

43. beta-glucuronidase reaction product export 4-Hydroxyvoriconazole
   4-Hydroxyvoriconazole [cytosol] → 4-Hydroxyvoriconazole [extracellular space]

44. transport of D-Glucuronate 5-hydroxy-fluvastatin-glucuronide
   5-hydroxy-fluvastatin-glucuronide [extracellular space] → 5-hydroxy-fluvastatin-glucuronide [cytosol]
   Genes: 1154789.3.968_58.peg

45. beta-glucuronidase reaction product export 5-hydroxy-fluvastatin
   5-hydroxy-fluvastatin [cytosol] → 5-hydroxy-fluvastatin [extracellular space]

46. transport of D-Glucuronate 5-Hydroxy-Sulfapyridine-O-Glucuronide
   5-Hydroxy-Sulfapyridine-O-Glucuronide [extracellular space] → 5-Hydroxy-Sulfapyridine-O-Glucuronide [cytosol]
   Genes: 1154789.3.968_58.peg

47. beta-glucuronidase reaction product export 5-Hydroxy-Sulfapyridine
   5-Hydroxy-Sulfapyridine [cytosol] → 5-Hydroxy-Sulfapyridine [extracellular space]

48. transport of D-Glucuronate 6-beta-OH-gliclazide-glucuronide
   6-beta-OH-gliclazide-glucuronide [extracellular space] → 6-beta-OH-gliclazide-glucuronide [cytosol]
   Genes: 1154789.3.968_58.peg

49. beta-glucuronidase reaction product export 6-beta-OH-gliclazide
   6-beta-OH-gliclazide [cytosol] → 6-beta-OH-gliclazide [extracellular space]

50. transport of D-Glucuronate 6-hydroxy-fluvastatin-glucuronide
   6-hydroxy-fluvastatin-glucuronide [extracellular space] → 6-hydroxy-fluvastatin-glucuronide [cytosol]
   Genes: 1154789.3.968_58.peg

51. beta-glucuronidase reaction product export 6-hydroxy-fluvastatin
   6-hydroxy-fluvastatin [cytosol] → 6-hydroxy-fluvastatin [extracellular space]

52. Transport of D-Glucuronate (in),7-beta-OH-gliclazide-glucuronide
   7-beta-OH-gliclazide-glucuronide [extracellular space] → 7-beta-OH-gliclazide-glucuronide [cytosol]
   Genes: 1154789.3.968_58.peg

53. beta-glucuronidase reaction product export,7-beta-OH-gliclazide
   7-beta-OH-gliclazide [cytosol] → 7-beta-OH-gliclazide [extracellular space]

54. transport of D-Glucuronate 7-hydroxy-Efavirenz Glucuronide
   7-hydroxy-Efavirenz Glucuronide [extracellular space] → 7-hydroxy-Efavirenz Glucuronide [cytosol]
   Genes: 1154789.3.968_58.peg

55. beta-glucuronidase reaction product export 7-hydroxy-Efavirenz
   7-hydroxy-Efavirenz [cytosol] → 7-hydroxy-Efavirenz [extracellular space]

56. transport of D-Glucuronate 8 14-Dihydroxyefavirenz Glucuronide
   8,14-Dihydroxyefavirenz Glucuronide [extracellular space] → 8,14-Dihydroxyefavirenz Glucuronide [cytosol]
   Genes: 1154789.3.968_58.peg

57. beta-glucuronidase reaction product export 8 14-Dihydroxyefavirenz
   8,14-Dihydroxyefavirenz [cytosol] → 8,14-Dihydroxyefavirenz [extracellular space]

58. transport of D-Glucuronate 8-hydroxy-Efavirenz Glucuronide
   8-hydroxy-Efavirenz Glucuronide [extracellular space] → 8-hydroxy-Efavirenz Glucuronide [cytosol]
   Genes: 1154789.3.968_58.peg

59. beta-glucuronidase reaction product export 8-hydroxy-Efavirenz
   8-hydroxy-Efavirenz [cytosol] → 8-hydroxy-Efavirenz [extracellular space]

60. Acetaldehyde Reversible Transport
   Acetaldehyde [extracellular space] ⇌ Acetaldehyde [cytosol]

61. N-acetylglucosamine transport via proton symport irreversible
   N-acetyl-D-glucosamine [extracellular space] + H+ [extracellular space] → N-acetyl-D-glucosamine [cytosol] + H+ [cytosol]

62. N-Acetyl-D-glucosamine transport via PEP:Pyr PTS, EC 2.7.1.69
   N-acetyl-D-glucosamine [extracellular space] + Phosphoenolpyruvate [cytosol] → N-acetyl-D-glucosamine 6-phosphate(2-) [cytosol] + Pyruvate [cytosol]
   Genes: unknown genes and SAG0030_RS113790

63. transport of D-Glucuronate Acetaminophen glucuronide
   Acetaminophen glucuronide [extracellular space] → Acetaminophen glucuronide [cytosol]
   Genes: 1154789.3.968_58.peg

64. transport of D-Glucuronate Acetaminophen Glucuronide
   Acetaminophen Glucuronide [extracellular space] → Acetaminophen Glucuronide [cytosol]
   Genes: 1154789.3.968_58.peg

65. beta-glucuronidase reaction product export Acetaminophen
   acetaminophen/ paracetamol [cytosol] → acetaminophen/ paracetamol [extracellular space]

66. N-acetylneuraminic acid uptake via ABC transporter
   N-acetylneuraminate [extracellular space] + ATP [cytosol] + H2O [cytosol] → N-acetylneuraminate [cytosol] + ADP [cytosol] + H+ [cytosol] + phosphate [cytosol]

67. R acetoin diffusion
   (R)-Acetoin [extracellular space] ⇌ (R)-Acetoin [cytosol]

68. transport of D-Glucuronate Acetyl 4-Aminobenzoylglycine Glucuronide
   Acetyl 4-Aminobenzoylglycine Glucuronide [extracellular space] → Acetyl 4-Aminobenzoylglycine Glucuronide [cytosol]
   Genes: 1154789.3.968_58.peg

69. beta-glucuronidase reaction product export Acetyl 4-Aminobenzoylglycine
   Acetyl 4-Aminobenzoylglycine [cytosol] → Acetyl 4-Aminobenzoylglycine [extracellular space]

70. acetate transporter
   Acetate [extracellular space] ⇌ Acetate [cytosol]

71. L-alanyl-L-aspartate transport via ABC system
   L-alanyl-L-aspartate [extracellular space] + ATP [cytosol] + H2O [cytosol] → ADP [cytosol] + L-alanyl-L-aspartate [cytosol] + H+ [cytosol] + phosphate [cytosol]
   Genes: SAG0030_RS114145 or (SAG0030_RS122160 or SAG0030_RS114155) or (SAG0030_RS114150 or SAG0030_RS122155) or (SAG0030_RS114165 or SAG0030_RS120710)

72. L-alanyl-L-glutamine transport via ABC system
   L-alanyl-L-glutamine [extracellular space] + ATP [cytosol] + H2O [cytosol] → ADP [cytosol] + L-alanyl-L-glutamine [cytosol] + H+ [cytosol] + phosphate [cytosol]
   Genes: SAG0030_RS114145 or (SAG0030_RS122160 or SAG0030_RS114155) or (SAG0030_RS122155 or SAG0030_RS114150) or (SAG0030_RS114165 or SAG0030_RS120710)

73. L-alanyl-L-glutamate transport via ABC system
   L-alanyl-L-glutamate [extracellular space] + ATP [cytosol] + H2O [cytosol] → ADP [cytosol] + L-alanyl-L-glutamate [cytosol] + H+ [cytosol] + phosphate [cytosol]
   Genes: SAG0030_RS114145 or (SAG0030_RS114155 or SAG0030_RS122160) or (SAG0030_RS114150 or SAG0030_RS122155) or (SAG0030_RS114165 or SAG0030_RS120710)

74. L-alanylglycine transport via ABC system
   L-alanylglycine [extracellular space] + ATP [cytosol] + H2O [cytosol] → ADP [cytosol] + L-alanylglycine [cytosol] + H+ [cytosol] + phosphate [cytosol]
   Genes: SAG0030_RS114145 or (SAG0030_RS114155 or SAG0030_RS122160) or (SAG0030_RS122155 or SAG0030_RS114150) or (SAG0030_RS120710 or SAG0030_RS114165)

75. L-alanyl-L-histidine transport via ABC system
   L-alanyl-L-histidine [extracellular space] + ATP [cytosol] + H2O [cytosol] → ADP [cytosol] + L-alanyl-L-histidine [cytosol] + H+ [cytosol] + phosphate [cytosol]
   Genes: SAG0030_RS114145 or (SAG0030_RS114155 or SAG0030_RS122160) or (SAG0030_RS114150 or SAG0030_RS122155) or (SAG0030_RS114165 or SAG0030_RS120710)

76. L-alanyl-L-leucine transport via ABC system
   L-alanyl-L-leucine [extracellular space] + ATP [cytosol] + H2O [cytosol] → ADP [cytosol] + L-alanyl-L-leucine [cytosol] + H+ [cytosol] + phosphate [cytosol]
   Genes: SAG0030_RS114145 or (SAG0030_RS122160 or SAG0030_RS114155) or (SAG0030_RS122155 or SAG0030_RS114150) or (SAG0030_RS114165 or SAG0030_RS120710)

77. L-alanyl-L-threonine transport via ABC system
   L-alanyl-L-threonine [extracellular space] + ATP [cytosol] + H2O [cytosol] → ADP [cytosol] + L-alanyl-L-threonine [cytosol] + H+ [cytosol] + phosphate [cytosol]
   Genes: SAG0030_RS114145 or (SAG0030_RS122160 or SAG0030_RS114155) or (SAG0030_RS114150 or SAG0030_RS122155) or (SAG0030_RS114165 or SAG0030_RS120710)

78. L-Alanine Reversible Transport via Proton Symport
   L-alanine [extracellular space] + H+ [extracellular space] ⇌ L-alanine [cytosol] + H+ [cytosol]

79. transport of D-Glucuronate 4-Hydroxyalprazolam Glucuronide
   4-Hydroxyalprazolam Glucuronide [extracellular space] → 4-Hydroxyalprazolam Glucuronide [cytosol]
   Genes: 1154789.3.968_58.peg

80. beta-glucuronidase reaction product export 4-Hydroxyalprazolam
   4-Hydroxyalprazolam [cytosol] → 4-Hydroxyalprazolam [extracellular space]

81. transport of D-Glucuronate Alpha-Hydroxyalprazolam Glucuronide
   Alpha-Hydroxyalprazolam Glucuronide [extracellular space] → Alpha-Hydroxyalprazolam Glucuronide [cytosol]
   Genes: 1154789.3.968_58.peg

82. beta-glucuronidase reaction product export Alpha-Hydroxyalprazolam
   Alpha-Hydroxyalprazolam [cytosol] → Alpha-Hydroxyalprazolam [extracellular space]

83. transport of D-Glucuronate Desmethylalfentanil Glucuronide (AM14 Glucuronide)
   Desmethylalfentanil Glucuronide (AM14 Glucuronide) [extracellular space] → Desmethylalfentanil Glucuronide (AM14 Glucuronide) [cytosol]
   Genes: 1154789.3.968_58.peg

84. beta-glucuronidase reaction product export Desmethylalfentanil (AM14)
   Desmethylalfentanil (AM14) [cytosol] → Desmethylalfentanil (AM14) [extracellular space]

85. beta-glucuronidase reaction product export AM1c (cyclosporine)
   AM1c (cyclosporine) [cytosol] → AM1c (cyclosporine) [extracellular space]

86. transport of D-Glucuronate AM1c-glucuronide (cyclosporine)
   AM1c-glucuronide (cyclosporine) [extracellular space] → AM1c-glucuronide (cyclosporine) [cytosol]
   Genes: 1154789.3.968_58.peg

87. transport of D-Glucuronate N-(4-Hydroxyphenyl)Propanamide Glucuronide (AM5 Glucuronide)
   N-(4-Hydroxyphenyl)Propanamide Glucuronide (AM5 Glucuronide) [extracellular space] → N-(4-Hydroxyphenyl)Propanamide Glucuronide (AM5 Glucuronide) [cytosol]
   Genes: 1154789.3.968_58.peg

88. beta-glucuronidase reaction product export N-(4-Hydroxyphenyl)Propanamide (AM5)
   N-(4-Hydroxyphenyl)Propanamide (AM5) [cytosol] → N-(4-Hydroxyphenyl)Propanamide (AM5) [extracellular space]

89. transport of D-Glucuronate Desmethylnoralfentanil Glucuronide (AM6 Glucuronide)
   Desmethylnoralfentanil Glucuronide (AM6 Glucuronide) [extracellular space] → Desmethylnoralfentanil Glucuronide (AM6 Glucuronide) [cytosol]
   Genes: 1154789.3.968_58.peg

90. beta-glucuronidase reaction product export Desmethylnoralfentanil (AM6)
   Desmethylnoralfentanil (AM6) [cytosol] → Desmethylnoralfentanil (AM6) [extracellular space]

91. transport of D-Glucuronate Carboxylamiodarone Glucuronide (M19)
   Carboxylamiodarone Glucuronide (M19) [extracellular space] → Carboxylamiodarone Glucuronide (M19) [cytosol]
   Genes: 1154789.3.968_58.peg

92. beta-glucuronidase reaction product export Carboxylamiodarone (M12)
   Carboxylamiodarone (M12) [cytosol] → Carboxylamiodarone (M12) [extracellular space]

93. transport of D-Glucuronate Amiodarone Glucuronide (M16)
   Amiodarone Glucuronide (M16) [extracellular space] → Amiodarone Glucuronide (M16) [cytosol]
   Genes: 1154789.3.968_58.peg

94. beta-glucuronidase reaction product export Amiodarone
   Amiodarone [cytosol] → Amiodarone [extracellular space]

95. transport of D-Glucuronate Amantadine M6 Glucuronide
   Amantadine M6 Glucuronide [extracellular space] → Amantadine M6 Glucuronide [cytosol]
   Genes: 1154789.3.968_58.peg

96. beta-glucuronidase reaction product export Oxidation Product Of M3 M6
   Oxidation Product Of M3 M6 [cytosol] → Oxidation Product Of M3 M6 [extracellular space]

97. transport of D-Glucuronate 4-Aminobenzoylglycine Glucuronide
   4-Aminobenzoylglycine Glucuronide [extracellular space] → 4-Aminobenzoylglycine Glucuronide [cytosol]
   Genes: 1154789.3.968_58.peg

98. beta-glucuronidase reaction product export 4-Aminobenzoylglycine
   4-Aminobenzoylglycine [cytosol] → 4-Aminobenzoylglycine [extracellular space]

99. arbutin transport via PEP:Pyr PTS
   Arbutin [extracellular space] + Phosphoenolpyruvate [cytosol] → Arbutin 6-phosphate [cytosol] + Pyruvate [cytosol]
   Genes: unknown gene and (SAG0030_RS118340 or SAG0030_RS119180) and SAG0030_RS113790 and (SAG0030_RS119180 or SAG0030_RS118340) and (SAG0030_RS119180 or SAG0030_RS118340)

100. L-arabinose transport via ABC system, EC 3.6.3.17
   L-arabinose [extracellular space] + ATP [cytosol] + H2O [cytosol] → ADP [cytosol] + L-arabinose [cytosol] + H+ [cytosol] + phosphate [cytosol]
   Genes: SAG0030_RS113985

101. L arginine transport in via proton symport
   L-arginine [extracellular space] + H+ [extracellular space] → L-arginine [cytosol] + H+ [cytosol]

102. Y+Lat2 Utilized Transport
   L-arginine [extracellular space] + Ornithine [cytosol] ⇌ L-arginine [cytosol] + Ornithine [extracellular space]
   Genes: SAG0030_RS116220 or SAG0030_RS113565

103. arsenobetaine transport in via ABC system
   Arsenobetaine [extracellular space] + ATP [cytosol] + H2O [cytosol] → ADP [cytosol] + Arsenobetaine [cytosol] + H+ [cytosol] + phosphate [cytosol]
   Genes: SAG0030_RS116475 and SAG0030_RS116480 and SAG0030_RS116480

104. L-asparagine reversible transport via proton symport
   L-asparagine [extracellular space] + H+ [extracellular space] ⇌ L-asparagine [cytosol] + H+ [cytosol]

105. L-aspartate reversible transport via proton symport
   L-aspartate [extracellular space] + H+ [extracellular space] ⇌ L-aspartate [cytosol] + H+ [cytosol]

106. beta-glucuronidase reaction product export atorvastatin-acid
   atorvastatin-acid [cytosol] → atorvastatin-acid [extracellular space]

107. transport of D-Glucuronate atorvastatin-acyl-glucuronide / G2
   atorvastatin-acyl-glucuronide / G2 [extracellular space] → atorvastatin-acyl-glucuronide / G2 [cytosol]
   Genes: 1154789.3.968_58.peg

108. transport of D-Glucuronate atorvastatin-ether-glucuronide -G1
   atorvastatin-ether-glucuronide -G1 [extracellular space] → atorvastatin-ether-glucuronide -G1 [cytosol]
   Genes: 1154789.3.968_58.peg

109. transport of D-Glucuronate atorvastatin-lactone-ether-glucuronide / G3
   atorvastatin-lactone-ether-glucuronide / G3 [extracellular space] → atorvastatin-lactone-ether-glucuronide / G3 [cytosol]
   Genes: 1154789.3.968_58.peg

110. beta-glucuronidase reaction product export atorvastatin-lactone
   atorvastatin-lactone [cytosol] → atorvastatin-lactone [extracellular space]

111. transport of D-Glucuronate Bis-(P-Hydroxy-Phenyl)-Pyridyl-2-Methane Glucuronide
   Bis-(P-Hydroxy-Phenyl)-Pyridyl-2-Methane Glucuronide [extracellular space] → Bis-(P-Hydroxy-Phenyl)-Pyridyl-2-Methane Glucuronide [cytosol]
   Genes: 1154789.3.968_58.peg

112. beta-glucuronidase reaction product export (Bis-(P-Hydroxyphenyl)-Pyridyl-2-Methane
   (Bis-(P-Hydroxyphenyl)-Pyridyl-2-Methane [cytosol] → (Bis-(P-Hydroxyphenyl)-Pyridyl-2-Methane [extracellular space]

113. beta-glucuronidase reaction product export BILR 355
   BILR 355 [cytosol] → BILR 355 [extracellular space]

114. transport of D-Glucuronate BILR M10
   BILR M10 [extracellular space] → BILR M10 [cytosol]
   Genes: 1154789.3.968_58.peg

115. transport of D-Glucuronate BILR M12
   BILR M12 [extracellular space] → BILR M12 [cytosol]
   Genes: 1154789.3.968_58.peg

116. beta-glucuronidase reaction product export BILR M14
   BILR M14 [cytosol] → BILR M14 [extracellular space]

117. transport of D-Glucuronate BILR M15
   BILR M15 [extracellular space] → BILR M15 [cytosol]
   Genes: 1154789.3.968_58.peg

118. transport of D-Glucuronate BILR M16
   BILR M16 [extracellular space] → BILR M16 [cytosol]
   Genes: 1154789.3.968_58.peg

119. beta-glucuronidase reaction product export BILR M7
   BILR M7 [cytosol] → BILR M7 [extracellular space]

120. transport of D-Glucuronate Bosentan Glucuronide
   Bosentan Glucuronide [extracellular space] → Bosentan Glucuronide [cytosol]
   Genes: 1154789.3.968_58.peg

121. beta-glucuronidase reaction product export Bosentan
   Bosentan [cytosol] → Bosentan [extracellular space]

122. Biotin transport via ABC system
   ATP [cytosol] + Biotin [extracellular space] + H2O [cytosol] → ADP [cytosol] + Biotin [cytosol] + H+ [cytosol] + phosphate [cytosol]
   Genes: SAG0030_RS114645

123. transport of D-Glucuronate Benzoic acid glucuronide
   Benzoic Acid Glucuronide [extracellular space] → Benzoic Acid Glucuronide [cytosol]
   Genes: 1154789.3.968_58.peg

124. beta-glucuronidase reaction product export Benzoate
   benzoate [cytosol] → benzoate [extracellular space]

125. Transport of D-Glucuronate (in),S-carboxy ibuprofen glucuronide
   S-carboxy ibuprofen glucuronide [extracellular space] → S-carboxy ibuprofen glucuronide [cytosol]
   Genes: 1154789.3.968_58.peg

126. beta-glucuronidase reaction product export,S-carboxy ibuprofen
   S-carboxy ibuprofen [cytosol] → S-carboxy ibuprofen [extracellular space]

127. Calcium transport via proton antiport, irreversible
   calcium(2+) [extracellular space] + H+ [cytosol] → calcium(2+) [cytosol] + H+ [extracellular space]

128. transport of D-Glucuronate Carbamazepine Glucuronide
   Carbamazepine Glucuronide [extracellular space] → Carbamazepine Glucuronide [cytosol]
   Genes: 1154789.3.968_58.peg

129. beta-glucuronidase reaction product export Carbamazepine
   Carbamazepine [cytosol] → Carbamazepine [extracellular space]

130. transport of D-Glucuronate CD6168 Glucuronide
   CD6168 Glucuronide [extracellular space] → CD6168 Glucuronide [cytosol]
   Genes: 1154789.3.968_58.peg

131. beta-glucuronidase reaction product export CD6168
   CD6168 [cytosol] → CD6168 [extracellular space]

132. cellobiose transport via PEPPyr PTS
   cellobiose [extracellular space] + Phosphoenolpyruvate [cytosol] → 6-Phospho-beta-D-glucosyl-(1,4)-D-glucose [cytosol] + Pyruvate [cytosol]
   Genes: (SAG0030_RS118745 and SAG0030_RS118735) or SAG0030_RS118740

133. L-cysteinylglycine transport via ABC system
   ATP [cytosol] + L-cysteinylglycine [extracellular space] + H2O [cytosol] → ADP [cytosol] + L-cysteinylglycine [cytosol] + H+ [cytosol] + phosphate [cytosol]
   Genes: SAG0030_RS114145 or (SAG0030_RS122160 or SAG0030_RS114155) or (SAG0030_RS122155 or SAG0030_RS114150) or (SAG0030_RS114165 or SAG0030_RS120710)

134. transport of D-Glucuronate Chloramphenicol 3-Glucuronide
   Chloramphenicol 3-Glucuronide [extracellular space] → Chloramphenicol 3-Glucuronide [cytosol]
   Genes: 1154789.3.968_58.peg

135. choline transport via ABC system
   ATP [cytosol] + Choline [extracellular space] + H2O [cytosol] → ADP [cytosol] + Choline [cytosol] + H+ [cytosol] + phosphate [cytosol]
   Genes: SAG0030_RS119810 and SAG0030_RS119795 and SAG0030_RS119800 and SAG0030_RS119805

136. Choline ABC transport
   ATP [cytosol] + Choline sulfate [extracellular space] + H2O [cytosol] → ADP [cytosol] + Choline sulfate [cytosol] + H+ [cytosol] + phosphate [cytosol]
   Genes: SAG0030_RS119805 and SAG0030_RS119800 and SAG0030_RS119810 and SAG0030_RS119795

137. transport of D-Glucuronate Carboxycelecoxib Glucuronide
   Carboxycelecoxib Glucuronide [extracellular space] → Carboxycelecoxib Glucuronide [cytosol]
   Genes: 1154789.3.968_58.peg

138. beta-glucuronidase reaction product export Carboxycelecoxib
   Carboxycelecoxib [cytosol] → Carboxycelecoxib [extracellular space]

139. transport of D-Glucuronate Celecoxib Glucuronide
   Celecoxib Glucuronide [extracellular space] → Celecoxib Glucuronide [cytosol]
   Genes: 1154789.3.968_58.peg

140. beta-glucuronidase reaction product export Celecoxib
   Celecoxib [cytosol] → Celecoxib [extracellular space]

141. beta-glucuronidase reaction product export Clopidogrel Carboxylic Acid
   Clopidogrel Carboxylic Acid [cytosol] → Clopidogrel Carboxylic Acid [extracellular space]

142. transport of D-Glucuronate Clopidogrel Acyl-Beta-D-Glucuronide
   Clopidogrel Acyl-Beta-D-Glucuronide [extracellular space] → Clopidogrel Acyl-Beta-D-Glucuronide [cytosol]
   Genes: 1154789.3.968_58.peg

143. CO2 Transporter via Diffusion
   CO2 [extracellular space] ⇌ CO2 [cytosol]

144. cobalt transport in/out via permease (no H+)
   Co2+ [cytosol] ⇌ Co2+ [extracellular space]
   Genes: SAG0030_RS122785 or SAG0030_RS116680 or SAG0030_RS117815

145. L-carnitine transport via ABC system
   ATP [cytosol] + L-Carnitine [extracellular space] + H2O [cytosol] → ADP [cytosol] + L-Carnitine [cytosol] + H+ [cytosol] + phosphate [cytosol]
   Genes: SAG0030_RS119800 and SAG0030_RS119805 and SAG0030_RS119810 and SAG0030_RS119795

146. beta-glucuronidase reaction product export cerivastatin-M1
   cerivastatin-M1 [cytosol] → cerivastatin-M1 [extracellular space]

147. beta-glucuronidase reaction product export cerivastatin-M23
   cerivastatin-M23 [cytosol] → cerivastatin-M23 [extracellular space]

148. Crotono-betaine ABC transport
   ATP [cytosol] + crotonobetaine [extracellular space] + H2O [cytosol] → ADP [cytosol] + crotonobetaine [cytosol] + H+ [cytosol] + phosphate [cytosol]
   Genes: SAG0030_RS116480 and SAG0030_RS116475 and SAG0030_RS116480

149. transport of D-Glucuronate cerivastatin-M1-glucuronide
   cerivastatin-M1-glucuronide [extracellular space] → cerivastatin-M1-glucuronide [cytosol]
   Genes: 1154789.3.968_58.peg

150. transport of D-Glucuronate cerivastatin-M23-glucuronide
   cerivastatin-M23-glucuronide [extracellular space] → cerivastatin-M23-glucuronide [cytosol]
   Genes: 1154789.3.968_58.peg

151. L-cysteine transport via ABC system, EC 3.6.3.21
   ATP [cytosol] + L-cysteine [extracellular space] + H2O [cytosol] → ADP [cytosol] + L-cysteine [cytosol] + H+ [cytosol] + phosphate [cytosol]
   Genes: SAG0030_RS118300 or SAG0030_RS122330 or SAG0030_RS118145

152. transport of D-Glucuronate Deaminated Amiodarone Glucuronide (M14)
   Deaminated Amiodarone Glucuronide (M14) [extracellular space] → Deaminated Amiodarone Glucuronide (M14) [cytosol]
   Genes: 1154789.3.968_58.peg

153. beta-glucuronidase reaction product export Deaminated Amiodarone (M5)
   Deaminated Amiodarone (M5) [cytosol] → Deaminated Amiodarone (M5) [extracellular space]

154. diacetyl transport out via proton antiport
   Diacetyl [cytosol] + H+ [extracellular space] → Diacetyl [extracellular space] + H+ [cytosol]

155. M-diaminopimelic acid ABC transport
   meso-2,6-Diaminoheptanedioate [extracellular space] + ATP [cytosol] + H2O [cytosol] → meso-2,6-Diaminoheptanedioate [cytosol] + ADP [cytosol] + H+ [cytosol] + phosphate [cytosol]

Subsystem: Transport, extracellular